53443.0 (lanl/friendlyNets), a genome-scale metabolic model of Blautia hydrogenotrophica: subsystems with one or two reactions
The model file names no subsystems; reactions are grouped by the subsystem or pathway that their identifiers have in BiGG, VMH, KEGG or MetaCyc, so a group may be only a fragment of its pathway.

- S-Ribosylhomocysteine → Homocysteine + 4-5-dihydroxy-2-3-pentanedione in the cytosol. S-ribosylhomocysteine lyase (EC 4.4.1.21), encoded by WP_005946231.1.
Subsystem: S-adenosyl-L-methionine cycle I

- D-Arabinose5-phosphate ⇌ D-Ribulose5-phosphate in the cytosol. D-arabinose-5-phosphate aldose-ketose-isomerase (EC 5.3.1.13), encoded by WP_005951907.1.
Subsystem: superpathway of (Kdo)2-lipid A biosynthesis

- H2O + PPi → 2 Phosphate + H+ in the cytosol. diphosphate phosphohydrolase (EC 3.6.1.1), encoded by WP_005952446.1.
Subsystem: (aminomethyl)phosphonate degradation

- D-Arabinose ⇌ D-Ribulose in the cytosol. D-arabinose aldose-ketose-isomerase (EC 5.3.1.3), encoded by WP_005944785.1.
Subsystem: D-arabinose degradation II

- ATP + Acetate ⇌ Acetylphosphate + ADP in the cytosol. ATP:acetate phosphotransferase (EC 2.7.2.1, 2.7.2.15), encoded by WP_040350264.1.
- Phosphate + Acetyl-CoA ⇌ CoA + Acetylphosphate in the cytosol. acetyl-CoA:phosphate acetyltransferase (EC 2.3.1.8), encoded by WP_040350334.1.
Subsystem: Taurine and hypotaurine metabolism

- 2-Deoxy-D-gluconate + NAD ⇌ 3-Dehydro-2-deoxy-D-gluconate + NADH + H+ in the cytosol. 2-deoxy-D-gluconate 3-dehydrogenase (EC 1.1.1.125), encoded by WP_021845844.1.
Subsystem: 2-deoxy-D-glucose 6-phosphate degradation

- UDP-N-acetyl-D-mannosamine + Undecaprenyl diphospho N-acetyl-glucosamine ⇌ N-Acetyl-beta-D-mannosaminyl-1,4-N-acetyl-D- glucosaminyldiphosphoundecaprenol + UDP in the cytosol. UDP-N-acetyl-D-mannosamine:N-acetyl-beta-D-glucosaminyldiphosphoundecaprenol beta-1,4-N-acetylmannosaminyltransferase (EC 2.4.1.187), encoded by WP_005944698.1.
Subsystem: poly(ribitol phosphate) wall teichoic acid biosynthesis I (B. subtilis)

- Estrone 3-sulfate + H2O ⇌ Sulfate + Estrone + H+ in the cytosol. Estrone 3-sulfate sulfohydrolase (EC 3.1.6.1, 3.1.6.2), encoded by WP_005944937.1.
Subsystem: Steroid hormone biosynthesis

- Ciliatine + Pyruvate ⇌ L-Alanine + Phosphonoacetaldehyde in the cytosol. (2-Aminoethyl)phosphonate:pyruvate aminotransferase (EC 2.6.1.37), encoded by WP_005950167.1.
- Phosphonoacetaldehyde + H2O → Phosphate + H+ + Acetaldehyde in the cytosol. 2-Phosphonoacetaldehyde phosphonohydrolase (EC 3.11.1.1), encoded by WP_040350736.1.
Subsystem: Phosphonate and phosphinate metabolism

- L-Aspartate4-semialdehyde + Pyruvate → Dihydrodipicolinate + 2 H2O + H+ in the cytosol. L-Aspartate-4-semialdehyde hydro-lyase (adding pyruvate and cyclizing) (EC 4.2.1.52), encoded by WP_005947046.1 or WP_021845675.1 or WP_021845960.1 or WP_005947887.1 or WP_196795154.1 or WP_260784490.1.
Subsystem: L-lysine biosynthesis I

- Riboflavin + ATP → FMN + ADP + H+ in the cytosol. ATP:riboflavin 5'-phosphotransferase (EC 2.7.1.26), encoded by WP_021845964.1.
- ATP + FMN → FAD + PPi in the cytosol. ATP:FMN adenylyltransferase (EC 2.7.7.2), encoded by WP_021845964.1.
Subsystem: Riboflavin metabolism

- Sedoheptulose 1,7-bisphosphate ⇌ D-Erythrose4-phosphate + Glycerone-phosphate in the cytosol. Sedoheptulose 1,7-bisphosphate D-glyceraldehyde-3-phosphate-lyase (EC 4.1.2.-, 4.1.2.13), encoded by WP_021845776.1 or WP_005948971.1 or WP_005951248.1 or WP_005951252.1.
- D-fructose-6-phosphate + Glyceraldehyde3-phosphate ⇌ D-Xylulose5-phosphate + D-Erythrose4-phosphate in the cytosol. D-Fructose 6-phosphate:D-glyceraldehyde-3-phosphate glycolaldehyde transferase (EC 2.2.1.1), encoded by WP_021845182.1 or WP_021845067.1 or WP_005952057.1 or WP_021844614.1 or WP_005949242.1 or WP_005952056.1 or WP_005950146.1 or WP_005949449.1.
Subsystem: Carbon fixation in photosynthetic organisms

- Lipoate + ATP → Lipoyl-AMP + PPi in the cytosol. ATP:lipoate adenylyltransferase (EC 2.7.7.63), encoded by WP_005945979.1 or WP_005949234.1.
- (R)-Lipoic acid + ATP → PPi + Lipoyl-AMP in the cytosol. ATP:lipoate adenylyltransferase (EC 2.7.7.63), encoded by WP_005945979.1 or WP_005949234.1.
Subsystem: Lipoic acid metabolism

- Farnesyldiphosphate + Isopentenyldiphosphate → trans,trans,cis-Geranylgeranyl diphosphate + PPi + H+ in the cytosol. Farnesyl diphosphate:Isopentenyl diphosphate farnesyl cistransferase (EC 2.5.1.-), encoded by WP_005950980.1.
Subsystem: rubber biosynthesis

- Glycerone + Phosphoenolpyruvate ⇌ Pyruvate + Glycerone-phosphate in the cytosol. Phosphoenolpyruvate:glycerone phosphotransferase (EC 2.7.1.121), encoded by WP_005947294.1 or WP_005950396.1 or WP_005947159.1 or WP_005945213.1.
Subsystem: glycerol degradation V

- H2O + Cys-Gly ⇌ Glycine + L-Cysteine in the cytosol. L-cysteinylglycine dipeptidase (EC 3.4.11.1, 3.4.11.2, 3.4.11.23), encoded by WP_005950462.1.
Subsystem: Glutathione metabolism

- 6-Phospho-D-gluconate + NAD → NADH + CO2 + D-Ribulose5-phosphate in the cytosol. rxn11040 (EC 1.1.1.343, 1.1.1.44), encoded by WP_005951730.1.
Subsystem: heterolactic fermentation

- ADP [cytosol] + Phosphate [cytosol] + 4 H+ [extracellular space] ⇌ H2O [cytosol] + ATP [cytosol] + 3 H+ [cytosol]. F(1)-ATPase (EC 3.6.3.14, 7.1.2.2), encoded by (WP_005946798.1 and WP_005946796.1 and WP_021845249.1 and WP_260784455.1) or WP_081447120.1 or WP_005946786.1.
- ADP [cytosol] + Phosphate [cytosol] + 4 H+ [extracellular space] → H2O [cytosol] + ATP [cytosol] + 3 H+ [cytosol]. coupling factors (F0, F1 and CF1) (EC 3.6.3.14, 7.1.2.2), no gene assigned.
Subsystem: ATP biosynthesis

- S-Adenosyl-L-methionine + UroporphyrinogenIII ⇌ Precorrin 1 + S-Adenosyl-homocysteine + H+ in the cytosol. S-adenosyl-L-methionine:uroporphyrinogen-III C-methyltransferase (EC 2.1.1.107), encoded by WP_055165358.1 or WP_005945032.1.
- S-Adenosyl-L-methionine + Precorrin 1 ⇌ S-Adenosyl-homocysteine + Precorrin 2 in the cytosol. S-adenosyl-L-methionine:precorrin-1 C-methyltransferase (EC 2.1.1.107), encoded by WP_055165358.1 or WP_005945032.1.
Subsystem: adenosylcobalamin biosynthesis II (aerobic)

- L-Alanine ⇌ D-Alanine in the cytosol. alanine racemase (EC 5.1.1.1), encoded by WP_005945434.1 or WP_005949567.1 or WP_005949504.1 or WP_005948961.1 or WP_021845259.1.
- ATP + 2 D-Alanine → ADP + Phosphate + H+ + Ala-Ala in the cytosol. D-AlanineD-Alanine ligase (ADP-forming) (EC 6.3.2.4), encoded by WP_005952402.1.
Subsystem: D-Alanine metabolism

- D-Lactate + Ubiquinone-8 → Pyruvate + Ubiquinol-8 in the cytosol. D-lactate dehydrogenase (EC 1.1.-.-, 1.1.2.4, 1.1.5.-), encoded by WP_021845330.1.
Subsystem: superpathway of methylglyoxal degradation

- NADH + H+ + Ubiquinone-8 → NAD + Ubiquinol-8 in the cytosol. dihydronicotinamide adenine dinucleotide-coenzyme Q reductase (EC 1.6.5.2, 1.6.5.3, 1.6.5.9), encoded by WP_005949331.1 or WP_260784524.1.
Subsystem: aerobic respiration I (cytochrome c)

- Succinyl-CoA + Acetoacetate ⇌ Succinate + Acetoacetyl-CoA in the cytosol. succinyl-CoA:acetoacetate CoA-transferase (EC 2.8.3.5), encoded by WP_005951292.1.
Subsystem: Synthesis and degradation of ketone bodies

- ACTN + NAD + CoA ⇌ NADH + Acetyl-CoA + H+ + Acetaldehyde in the cytosol. acetyl-CoA:acetoin O-acetyltransferase (EC 2.3.1.190), encoded by WP_005949603.1.
Subsystem: acetoin degradation

- Geranylgeranyl diphosphate + Isopentenyldiphosphate → pendp + PPi + H+ in the cytosol. geranylgeranyl-diphosphate:isopentenyl-diphosphate transtransferase (EC 2.5.1.81), encoded by WP_005945772.1.
Subsystem: ophiobolin F biosynthesis

- 4-Carboxymuconolactone + H+ → 3-oxoadipate-enol-lactone + CO2 in the cytosol. 4-Carboxymuconolactone carboxy-lyase (EC 4.1.1.44), encoded by WP_005949381.1.
Subsystem: Benzoate degradation

- L-Aspartate + H+ → CO2 + beta-Alanine in the cytosol. L-aspartate 1-carboxy-lyase (beta-alanine-forming) (EC 4.1.1.11, 4.1.1.15), no gene assigned.
- NADH + 2 H+ + beta-Alanine ⇌ 3-Aminopropanal + H2O + NAD in the cytosol. 3-aminopropanal:NAD+ oxidoreductase (EC 1.2.1.-, 1.2.1.19, 1.2.1.3), encoded by WP_005949777.1 or WP_005951914.1.
Subsystem: beta-Alanine metabolism

- Decanoate + ATP + ACP → PPi + AMP + H+ + Decanoyl-ACP in the cytosol. acyl-[acyl-carrier-protein] synthetase  (n-C10:0) (EC 6.2.1.20), encoded by WP_005945191.1 or WP_005948702.1.
Subsystem: 9-decynoate biosynthesis

- ATP + Sedoheptulose7-phosphate → ADP + H+ + Sedoheptulose 1,7-bisphosphate in the cytosol. ATP:Sedoheptulose 7-phosphate 1-phosphotransferase (EC 2.7.1.11), encoded by WP_005946651.1 or WP_005949643.1 or WP_005952063.1 or WP_005945237.1 or WP_005944865.1.
Subsystem: sedoheptulose bisphosphate bypass

- dTDP-4-amino-4,6-dideoxy-D-galactose + 2-Oxoglutarate ⇌ L-Glutamate + dTDP-4-oxo-6-deoxy-D-glucose in the cytosol. dTDP-4-amino-4,6-dideoxy-D-galactose:2-oxoglutarate aminotransferase (EC 2.6.1.-, 2.6.1.33, 2.6.1.59), encoded by WP_005951343.1.
- UDP-N-acetylglucosamine + Undecaprenylphosphate → UMP + Undecaprenyl diphospho N-acetyl-glucosamine in the cytosol. UDP-N-acetyl-D-glucosamine:undecaprenyl-phosphate N-acetyl-D-glucosamine phosphotransferase (EC 2.7.8.33), no gene assigned.
Subsystem: enterobacterial common antigen biosynthesis

- FMNH2 + DMAP ⇌ 3,3,4,5-tetramethyl-7-[(2S,3S,4R)-2,3,4-trihydroxy-5-(phosphonatooxy)pentyl]-2,3-dihydro-1H,7H-naphtho[1,8-fg]pteridine-9,11(8H,10H)-dione + Phosphate in the cytosol. rxn46694_c0 (EC 2.5.1.129), encoded by WP_005947053.1.
Subsystem: prenylated FMNH2 biosynthesis

- D-Lysine + H2O + O2 ⇌ 2-Oxo-6-aminocaproate + NH3 + H2O2 in the cytosol. rxn42530_c0, encoded by WP_005946447.1 or WP_005948996.1.
Subsystem: L-lysine degradation V

- Corrinoid-Fe-S-proteins + Acetyl-CoA ⇌ CH3-Co(III)FeSP + CoA + CO in the cytosol. acetyl-CoA:corrinoid protein O-acetyltransferase (EC 2.3.1.169), encoded by WP_040350265.1 or WP_005945338.1 or WP_005951681.1.
- 2 Oxidized-ferredoxins + H2O + CO ⇌ 2 Reduced-ferredoxins + CO2 + 3 H+ in the cytosol. rxn40505_c0 (EC 1.2.7.4), encoded by WP_005951682.1 or WP_005945329.1 or WP_021845384.1.
Subsystem: reductive acetyl coenzyme A pathway I (homoacetogenic bacteria)

- NAD + CoA + Pyruvate → NADH + CO2 + Acetyl-CoA in the cytosol. pyruvate:NAD+ 2-oxidoreductase (CoA-acetylating) (EC 1.2.1.-, 1.2.1.M10, 1.2.4.1), encoded by WP_005949605.1 or WP_005949635.1 or WP_005945985.1.
Subsystem: pyruvate fermentation to acetate and lactate I

- tungstate [extracellular space] + H2O [cytosol] + ATP [cytosol] → tungstate [cytosol] + ADP [cytosol] + Phosphate [cytosol] + H+ [cytosol]. tungstate transport via ABC system (periplasm) (EC 7.3.2.g), encoded by WP_005945962.1 or WP_005945961.1.
Subsystem: bis(tungstenpterin) cofactor biosynthesis

- Oxidized-flavodoxins + H2O + 1-Hydroxy-2-methyl-2-butenyl 4-diphosphate ⇌ Reduced-flavodoxins + 2 H+ + 2-C-methyl-D-erythritol2-4-cyclodiphosphate in the cytosol. rxn43581_c0 (EC 1.17.7.3), encoded by WP_005947412.1 or WP_005946403.1.
Subsystem: methylerythritol phosphate pathway I

- 6-deoxy-alpha-L-galactopyranose ⇌ 6-deoxy-beta-L-galactopyranose in the cytosol. RXN0-5298 (EC 5.1.3.-, 5.1.3.29), encoded by WP_005951905.1.
Subsystem: superpathway of fucose and rhamnose degradation

- Phosphate + Maltotetraose → Glucose-1-phosphate + Amylotriose in the cytosol. maltodextrin phosphorylase (EC 2.4.1.1), encoded by WP_005949418.1 or WP_005952254.1.
Subsystem: glycogen degradation I

- 2-Amino-3-carboxymuconate semialdehyde → Quinolinate + H2O in the cytosol. rxn02989, no gene assigned.
Subsystem: Tryptophan metabolism

- H2O2 + 2-Oxo-6-aminocaproate → 5-Aminopentanoate + H2O + CO2 in the cytosol. RXN-8243, no gene assigned.
Subsystem: L-lysine degradation VII

- L-Glutamine + ribose-5-phosphate + Glyceraldehyde3-phosphate → 3 H2O + Phosphate + Pyridoxal phosphate + L-Glutamate + H+ in the cytosol. pyridoxal 5'-phosphate synthase (glutamine hydrolyzing) (EC 4.3.3.6), no gene assigned.
Subsystem: pyridoxal 5'-phosphate biosynthesis II

- Phosphate + Oxaloacetate → Phosphoenolpyruvate + H2CO3 in the cytosol. phosphate:oxaloacetate carboxy-lyase (phosphorylating) (EC 4.1.1.31), no gene assigned.
Subsystem: mixed acid fermentation

- Dehydroalanine → 2-iminiopropanoate in the cytosol. rxn41492_c0, no gene assigned.
- H2O + 2-iminiopropanoate → NH3 + Pyruvate in the cytosol. rxn44493_c0, no gene assigned.
Subsystem: L-methionine biosynthesis I

- 3 H2O + H2S + 6 Oxidized-ferredoxins → 6 H+ + Sulfite + 6 Reduced-ferredoxins in the cytosol. SULFITE-REDUCTASE-FERREDOXIN-RXN (EC 1.8.7.1), no gene assigned.
Subsystem: assimilatory sulfate reduction II

- L-Cysteine → H+ + H2S + Dehydroalanine in the cytosol. rxn47875_c0, no gene assigned.
Subsystem: L-cysteine degradation II